One subsystem of AGORA2 Treponema denticola ASLM, a genome-scale metabolic model of Treponema denticola ASLM, version 2.01: 14 reactions and 8 genes.

1. 1-deoxy-D-xylulose 5-phosphate synthase, EC 4.1.3.37
   Glyceraldehyde 3-phosphate + proton + Pyruvate → Carbon dioxide + 1-deoxy-D-xylulose 5-phosphate  (cytosol)
   Genes: HMPREF9729_RS00305

2. 1-deoxy-D-xylulose reductoisomerase, reversible, EC 1.1.1.267
   1-deoxy-D-xylulose 5-phosphate + proton + Nicotinamide adenine dinucleotide phosphate - reduced ⇌ 2-C-methyl-D-erythritol 4-phosphate + Nicotinamide adenine dinucleotide phosphate  (cytosol)
   Genes: HMPREF9729_RS02260

3. 2-C-methyl-D-erythritol 4-phosphate cytidylyltransferase, EC 2.7.7.60
   2-C-methyl-D-erythritol 4-phosphate + CTP + proton → 4-(cytidine 5-diphospho)-2-C-methyl-D-erythritol + Diphosphate  (cytosol)
   Genes: HMPREF9729_RS02005

4. 4-(cytidine 5-diphospho)-2-C-methyl-D-erythritol kinase, EC 2.7.1.148
   4-(cytidine 5-diphospho)-2-C-methyl-D-erythritol + ATP → 2-phospho-4-(cytidine 5-diphospho)-2-C-methyl-D-erythritol + ADP + proton  (cytosol)
   Genes: HMPREF9729_RS10600

5. 2-C-methyl-D-erythritol 2,4-cyclodiphosphate synthase, EC 4.6.1.12
   2-phospho-4-(cytidine 5-diphospho)-2-C-methyl-D-erythritol → 2-C-methyl-D-erythritol 2,4-cyclodiphosphate + CMP  (cytosol)
   Genes: HMPREF9729_RS02010

6. 2C-methyl-D-erythritol 2,4 cyclodiphosphate dehydratase, EC 1.17.7.1
   2-C-methyl-D-erythritol 2,4-cyclodiphosphate + Nicotinamide adenine dinucleotide - reduced → 1-hydroxy-2-methyl-2-(E)-butenyl 4-diphosphate + Water + Nicotinamide adenine dinucleotide  (cytosol)
   Genes: HMPREF9729_RS10235

7. 1-hydroxy-2-methyl-2-(E)-butenyl 4-diphosphate reductase (dmpp), EC 1.17.1.2
   1-hydroxy-2-methyl-2-(E)-butenyl 4-diphosphate + proton + Nicotinamide adenine dinucleotide - reduced → Dimethylallyl diphosphate + Water + Nicotinamide adenine dinucleotide  (cytosol)
   Genes: HMPREF9729_RS09600

8. 4-hydroxy-3-methylbut-2-enyl diphosphate reductase (NADP), reversible, EC 1.17.1.2
   1-hydroxy-2-methyl-2-(E)-butenyl 4-diphosphate + proton + Nicotinamide adenine dinucleotide phosphate - reduced ⇌ Dimethylallyl diphosphate + Water + Nicotinamide adenine dinucleotide phosphate  (cytosol)
   Genes: HMPREF9729_RS09600

9. 1-hydroxy-2-methyl-2-(E)-butenyl 4-diphosphate reductase (ipdp), EC 1.17.1.2
   1-hydroxy-2-methyl-2-(E)-butenyl 4-diphosphate + proton + Nicotinamide adenine dinucleotide - reduced → Water + Isopentenyl diphosphate + Nicotinamide adenine dinucleotide  (cytosol)
   Genes: HMPREF9729_RS09600

10. geranylgeranyltranstransferase, EC 2.5.1.81
   2-trans,6-trans,10-trans-geranylgeranyl diphosphate(3-) + Isopentenyl diphosphate → all-trans-Pentaprenyl diphosphate + Diphosphate  (cytosol)
   Genes: HMPREF9729_RS00370

11. trans-pentaprenyltranstransferase, EC 2.5.1.90
   Isopentenyl diphosphate + all-trans-Pentaprenyl diphosphate → all-trans-Hexaprenyl diphosphate + Diphosphate  (cytosol)
   Genes: HMPREF9729_RS00370

12. trans-hexaprenyltranstransferase, EC 2.5.1.30
   all-trans-Hexaprenyl diphosphate + Isopentenyl diphosphate → all-trans-Heptaprenyl diphosphate + Diphosphate  (cytosol)
   Genes: unknown gene and HMPREF9729_RS00370

13. all-trans-Heptaprenyltransferase, EC 2.5.1.90
   all-trans-Heptaprenyl diphosphate + Isopentenyl diphosphate → all-trans-Octaprenyl diphosphate + Diphosphate  (cytosol)

14. isopentenyl-diphosphateNAD(P)+ oxidoreductase, EC 1.17.1.2
   1-hydroxy-2-methyl-2-(E)-butenyl 4-diphosphate + proton + Nicotinamide adenine dinucleotide phosphate - reduced → Water + Isopentenyl diphosphate + Nicotinamide adenine dinucleotide phosphate  (cytosol)
   Genes: HMPREF9729_RS09600

Subsystem: Terpenoid backbone biosynthesis